Energy Metabolism in an organism or community that the file does not name
Subsystem of iNpar (maureencarey/paradigm), a genome-scale metabolic model of an organism or community that the file does not name. It holds 3 reactions.
The model file names no subsystems; reactions are grouped by the subsystem or pathway that their identifiers have in BiGG, VMH, KEGG or MetaCyc, so a group may be only a fragment of its pathway.

1. ATP synthase (10 protons for three ATP) (ATPS10_3)
   3 ADP [cytoplasm] + 10 H+ [extracellular] + 3 Phosphate [cytoplasm] → 3 ATP [cytoplasm] + 3 H2O [cytoplasm] + 7 H+ [cytoplasm]

2. Quinon:iron(III) oxidoreductase (FERIRDe)
   2 Iron (Fe3+) [extracellular] + Ubiquinol [cytoplasm] → 2 Fe2+ [extracellular] + 2 H+ [extracellular] + Ubiquinone [cytoplasm]

3. NADH dehydrogenase (NADHDH)
   3 H+ [cytoplasm] + NADH [cytoplasm] + Ubiquinone [cytoplasm] → 2 H+ [extracellular] + NAD+ [cytoplasm] + Ubiquinol [cytoplasm]